One subsystem of Path2Models BMID000000140781, a genome-scale metabolic model of Desulfobacterium autotrophicum (strain ATCC 43914 / DSM 3382 / HRM2): 4 reactions and 1 gene.
The model assigns no subsystems; reactions are grouped by the KEGG pathway of their KEGG reaction, so a group may be only a fragment of its pathway. Arrows are two-way because the pipeline did not curate directions.

1. Plasmanylcholine 2-acylhydrolase, EC 3.1.1.4
   1-alkyl-sn-glycero-3-phosphocholine + fatty acid anion <-> 2-acyl-1-alkyl-sn-glycero-3-phosphocholine + H2O  (intracellular)
   Genes: HRM2_10340
   KEGG R07387

2. Acyl-CoA:1-alkyl-sn-glycero-3-phosphocholine O-acyltransferase, EC 2.3.1.23, 2.3.1.63
   1-alkyl-sn-glycero-3-phosphocholine + acyl-CoA <-> CoA + 2-acyl-1-alkyl-sn-glycero-3-phosphocholine  (intracellular)
   Genes: HRM2_10340
   KEGG R03438

3. Plasmenylethanolamine 2-acylhydrolase, EC 3.1.1.4
   1-(alk-1-enyl)-sn-glycero-3-phosphoethanolamine + fatty acid anion <-> 1-(alk-1-enyl)-2-acyl-sn-glycero-3-phosphoethanolamine + H2O  (intracellular)
   Genes: HRM2_10340
   KEGG R07379

4. Acyl-CoA:1-alkenylglycerophosphoethanolamine O-acyltransferase, EC 2.3.1.121
   CoA + 1-(alk-1-enyl)-2-acyl-sn-glycero-3-phosphoethanolamine <-> acyl-CoA + 1-(alk-1-enyl)-sn-glycero-3-phosphoethanolamine  (intracellular)
   Genes: HRM2_10340
   KEGG R04413

Subsystem: Ether lipid metabolism